Peptostreptococcus_stomatis_DSM_17678 (opencobra/cobratoolbox): Purine catabolism
Organism: Peptostreptococcus stomatis DSM 17678
9 reactions and 6 genes.

1. Adenosine deaminase, EC 3.5.4.4
   Water + proton + Adenosine => Ammonium + Inosine  (cytosol)
   Genes: g.2602.peg.781

2. purine-nucleoside phosphorylase (Inosine), EC 2.4.2.1, 2.4.2.15
   hydrogenphosphate + Inosine <=> Hypoxanthine + alpha-D-Ribose 1-phosphate  (cytosol)
   Genes: g.2602.peg.270 or g.2602.peg.1434

3. purine-nucleoside phosphorylase (Deoxyinosine), EC 2.4.2.1, 2.4.2.4
   hydrogenphosphate + Deoxyinosine <=> Hypoxanthine + 2-Deoxy-D-ribose 1-phosphate  (cytosol)
   Genes: g.2602.peg.1434 or g.2602.peg.270

4. purine-nucleoside phosphorylase (Deoxyadenosine), EC 2.4.2.1
   hydrogenphosphate + 2-deoxyadenosine <=> Adenine + 2-Deoxy-D-ribose 1-phosphate  (cytosol)
   Genes: g.2602.peg.270 or g.2602.peg.1434

5. purine-nucleoside phosphorylase (Deoxyguanosine), EC 2.4.2.1, 2.4.2.4
   hydrogenphosphate + Deoxyguanosine <=> 2-Deoxy-D-ribose 1-phosphate + Guanine  (cytosol)
   Genes: g.2602.peg.1434 or g.2602.peg.270

6. guanine deaminase, EC 3.5.4.3
   Water + proton + Guanine => Ammonium + Xanthine  (cytosol)
   Genes: g.2602.peg.781

7. Xanthine phosphoribosyltransferase, reversible
   Diphosphate + Xanthosine 5'-phosphate <=> 5-Phospho-alpha-D-ribose 1-diphosphate + Xanthine  (cytosol)
   Genes: (g.2602.peg.1414 or g.2602.peg.1299) or g.2602.peg.1736

8. purine-nucleoside phosphorylase (Guanosine), EC 2.4.2.1, 2.4.2.15
   hydrogenphosphate + Guanosine <=> Guanine + alpha-D-Ribose 1-phosphate  (cytosol)
   Genes: g.2602.peg.1434 or g.2602.peg.270

9. 5'-nucleotidase (IMP), EC 3.1.3.5, 3.1.3.99
   Water + IMP => hydrogenphosphate + Inosine  (cytosol)